AGORA2 Shigella flexneri 2850 71: NAD metabolism
Organism: Shigella flexneri 2850 71
18 reactions and 15 genes.

- L-aspartate + H2O + O2 -> Hydrogen peroxide + Ammonium + Oxaloacetate in the cytosol. L-aspartate oxidase (EC 1.4.3.16), encoded by BE84_RS15360.
- L-aspartate + Fumarate -> H+ + Iminoaspartate + Succinate in the cytosol. L-aspartate oxidase (EC 1.4.3.16), no gene assigned.
- Dihydroxyacetone phosphate + Iminoaspartate -> 2 H2O + phosphate + quinolinate(2-) in the cytosol. quinolinate synthase (EC 4.1.99.-), encoded by 766158.3.524.peg.
- 2 H+ + 5-Phospho-alpha-D-ribose 1-diphosphate + quinolinate(2-) -> CO2 + Nicotinate D-ribonucleotide + Diphosphate in the cytosol. Nicotinate-Nucleotide Diphosphorylase (Carboxylating) (EC 2.4.2.19), encoded by 766158.3.182.peg.
- ATP + H+ + Nicotinate D-ribonucleotide -> Deamino-NAD+ + Diphosphate in the cytosol. Nicotinate-Nucleotide Adenylyltransferase (EC 2.7.7.1, 2.7.7.18), encoded by 766158.3.627.peg.
- ATP + Deamino-NAD+ + Ammonium -> AMP + H+ + NAD+ + Diphosphate in the cytosol. NAD synthase (nh3) (EC 6.3.1.5, 6.3.5.1), encoded by 766158.3.1748.peg.
- 5,6-Dimethylbenzimidazole + Nicotinate D-ribonucleotide -> N1-(5-Phospho-alpha-D-ribosyl)-5,6-dimethylbenzimidazole + H+ + Nicotinate in the cytosol. Nicotinate-nucleotide dimethylbenzimidazole phosphoribosyltransferase (EC 2.4.2.21), no gene assigned.
- H+ + Nicotinate + 5-Phospho-alpha-D-ribose 1-diphosphate -> Nicotinate D-ribonucleotide + Diphosphate in the cytosol. NAPRTase (EC 2.4.2.11), encoded by BE84_RS05395.
- H2O + Nicotinate D-ribonucleotide -> Nicotinate D-ribonucleoside + phosphate in the cytosol. Nicotinate D-Ribonucleotide Phosphohydrolase (EC 3.1.3.-, 3.1.3.5), encoded by BE84_RS03805.
- H+ + Nicotinate + alpha-D-Ribose 1-phosphate <-> Nicotinate D-ribonucleoside + phosphate in the cytosol. nucleotide phosphatase (EC 2.4.2.1), encoded by BE84_RS00265.
- L-aspartate + O2 -> Hydrogen peroxide + H+ + Iminoaspartate in the cytosol. L-aspartate oxidase (EC 1.4.3.16), encoded by 766158.3.3036.peg.
- ATP + NAD+ -> ADP + H+ + NADP+ in the cytosol. NAD Kinase (EC 2.7.1.23), encoded by BE84_RS15790.
- dTTP + NAD+ -> dTDP + H+ + NADP+ in the cytosol. NAD kinase (dTTP) (EC 2.7.1.23), encoded by BE84_RS15790.
- ATP + H+ + NMN -> NAD+ + Diphosphate in the cytosol. nicotinamide-nucleotide adenylyltransferase (EC 2.7.7.1, 2.7.7.18), encoded by BE84_RS00300.
- ADP + H+ + NMN -> ATP + N-Ribosylnicotinamide in the cytosol. NMN phosphatase (EC 3.1.3.2), encoded by BE84_RS00300.
- phosphate + N-Ribosylnicotinamide <-> H+ + Nicotinamide + alpha-D-Ribose 1-phosphate in the cytosol. Purine-Nucleoside Phosphorylase (EC 2.4.2.-, 2.4.2.1), encoded by BE84_RS00265.
- H2O + Nicotinamide -> Nicotinate + Ammonium in the cytosol. nicotinamidase (EC 3.5.1.19), encoded by BE84_RS08705.
- NAD+ + NADPH <-> NADH + NADP+ in the cytosol. NAD(P) transhydrogenase (B-specific) (EC 1.6.1.1), encoded by BE84_RS20495 or BE84_RS08235 or BE84_RS08230.